C_beijerinckii_791 (DriesClose/Validation-PaRMMoSaHN): myo-inositol degradation I
Organism: an organism or community that the file does not name
4 reactions and 5 genes.

- NAD + L-Inositol <=> H+ + NADH + 2-Inosose in the cytosol. myo-Inositol:NAD+ 2-oxidoreductase (EC 1.1.1.18), encoded by HFBJIN_23115.
- 2-Inosose => H2O + DKDI in the cytosol. 2,4,6/3,5-Pentahydroxycyclohexanone hydro-lyase (EC 4.2.1.44), encoded by HFBJIN_23110.
- ATP + 5-Dehydro-2-deoxy-D-gluconate => H+ + ADP + DKHP in the cytosol. ATP:5-dehydro-2-deoxy-D-gluconate 6-phosphotransferase (EC 2.7.1.92), encoded by HFBJIN_23130.
- DKHP <=> Glycerone-phosphate + 3-Oxopropanoate in the cytosol. 2-Deoxy-5-keto-D-gluconic acid 6-phosphate Dihydroxyacetone phosphate-lyase (EC 4.1.2.29), encoded by HFBJIN_09820 or HFBJIN_23135.